# 2-Acyl-sn-glycero-3-phosphoethanolamine (N-C12:0) metabolism (SMP0696747)

Organism: Campylobacter showae CSUNSWCD
Category: Metabolite Pathway / Metabolic
Propagated by homology from SMP0653513

## Description
The metabolism of 1-Acyl-sn-glycero-3-phosphoethanolamine compounds represents a tightly coordinated sequence of biosynthetic and degradative processes that connect lipid metabolism with central carbon pathways such as glycolysis. The pathway typically begins with the formation of glycerol 3-phosphate, generated through the NADPH-dependent reduction of dihydroxyacetone phosphate (DHAP) by glycerol-3-phosphate dehydrogenase, linking the lipid pathway to glycolytic intermediates. This glycerol 3-phosphate then serves as a foundational scaffold for phospholipid biosynthesis. In the first acylation step, glycerol-3-phosphate acyltransferase transfers an acyl group from a corresponding acyl-CoA (such as lauroyl-, myristoyl-, or palmitoyl-CoA) to the sn-1 position, producing a lysophosphatidic acid (LysoPA) species. A second acyl chain, typically unsaturated, is added at the sn-2 position by 1-acylglycerol-3-phosphate O-acyltransferase, forming a fully acylated phosphatidic acid (PA). This PA is then activated by CDP-diglyceride synthetase using cytidine triphosphate (CTP) to yield CDP-diacylglycerol (CDP-DG), a key intermediate in the biosynthesis of phospholipids. Through the action of phosphatidylserine synthase, L-serine is incorporated to form phosphatidylserine (PS), which is subsequently decarboxylated by phosphatidylserine decarboxylase to produce phosphatidylethanolamine (PE). This PE can then undergo N-acylation of its ethanolamine headgroup, catalyzed by phospholipase A1, which transfers an additional acyl group (often saturated) from an acyl-CoA to form 1-Acyl-sn-glycero-3-phosphoethanolamine (N-acyl-PE). At this point, the N-acyl-PE molecule may function as a membrane-associated signaling or structural lipid. However, it can also be routed back into central metabolism. Glycerophosphoryl diester phosphodiesterase hydrolyzes the compound to yield 1-acyl-sn-glycerol 3-phosphate, ethanolamine, and a proton. The liberated ethanolamine is further catabolized by ethanolamine ammonia-lyase, which converts it into acetaldehyde and ammonia. Acetaldehyde is then oxidized by acetaldehyde dehydrogenase in the presence of NAD⁺ and Coenzyme A to form acetyl-CoA, a core metabolic intermediate that feeds directly into the TCA cycle or glycolysis via the acetyl-CoA.